Cardiolipin Biosynthesis CL(18:0/18:0/22:5(7Z,10Z,13Z,16Z,19Z)/16:0) (SMP0069528, PW070541)

Organism: Mus musculus
Category: Metabolic

Description:
Cardiolipin (CL) is an important component of the inner mitochondrial membrane where it constitutes about 20% of the total lipid composition. It is essential for the optimal function of numerous enzymes that are involved in mitochondrial energy metabolism (Wikipedia). Cardiolipin biosynthesis occurs mainly in the mitochondria, but there also exists an alternative synthesis route for CDP-diacylglycerol that takes place in the endoplasmic reticulum. This second route may supplement this pathway. All membrane-localized enzymes are coloured dark green in the image. First, dihydroxyacetone phosphate (or glycerone phosphate) from glycolysis is used by the cytosolic enzyme glycerol-3-phosphate dehydrogenase [NAD(+)] to synthesize sn-glycerol 3-phosphate. Second, the mitochondrial outer membrane enzyme glycerol-3-phosphate acyltransferase esterifies an acyl-group to the sn-1 position of sn-glycerol 3-phosphate to form 1-acyl-sn-glycerol 3-phosphate (lysophosphatidic acid or LPA). Third, the enzyme 1-acyl-sn-glycerol-3-phosphate acyltransferase converts LPA into phosphatidic acid (PA or 1,2-diacyl-sn-glycerol 3-phosphate) by esterifying an acyl-group to the sn-2 position of the glycerol backbone. PA is then transferred to the inner mitochondrial membrane to continue cardiolipin synthesis. Fourth, magnesium-dependent phosphatidate cytidylyltransferase catalyzes the conversion of PA into CDP-diacylglycerol. Fifth, CDP-diacylglycerol--glycerol-3-phosphate 3-phosphatidyltransferase synthesizes phosphatidylglycerophosphate (PGP). Sixth, phosphatidylglycerophosphatase and protein-tyrosine phosphatase dephosphorylates PGP to form phosphatidylglycerol (PG). Last, cardiolipin synthase catalyzes the synthesis of cardiolipin by transferring a phosphatidyl group from a second CDP-diacylglycerol to PG. It requires a divalent metal cation cofactor.

Proteins:
Glycerol-3-phosphate acyltransferase 1, mitochondrial (Gpam, Q61586); Phosphatidylglycerophosphatase and protein-tyrosine phosphatase 1 (Ptpmt1, Q66GT5); CDP-diacylglycerol--glycerol-3-phosphate 3-phosphatidyltransferase, mitochondrial (Pgs1, Q8BHF7); Phosphatidate cytidylyltransferase 2 (Cds2, Q99L43); 1-acyl-sn-glycerol-3-phosphate acyltransferase epsilon (Agpat5, Q9D1E8); Cardiolipin synthase (CMP-forming) (Crls1, Q80ZM8); Glycerol-3-phosphate dehydrogenase [NAD(+)], cytoplasmic (Gpd1, P13707)

Metabolites:
CDP-DG(18:0/18:0); CDP-DG(22:5(7Z,10Z,13Z,16Z,19Z)/16:0); CL(18:0/18:0/22:5(7Z,10Z,13Z,16Z,19Z)/16:0); Coenzyme A; Cytidine monophosphate; Cytidine triphosphate; Dihydroxyacetone phosphate; Glycerol 3-phosphate; Hydrogen Ion; LPA(18:0/0:0); NAD; NADH; PA(18:0/18:0); PG(18:0/18:0); PGP(18:0/18:0); Phosphate; Pyrophosphate; Stearoyl-CoA; Water

Steps:
1. NADH + Dihydroxyacetone phosphate + Hydrogen Ion => NAD + Glycerol 3-phosphate; enzyme: Glycerol-3-phosphate dehydrogenase [NAD(+)], cytoplasmic (Gpd1)
2. Stearoyl-CoA + Glycerol 3-phosphate => Coenzyme A + LPA(18:0/0:0); enzyme: Glycerol-3-phosphate acyltransferase 1, mitochondrial (Gpam)
3. Stearoyl-CoA + LPA(18:0/0:0) => Coenzyme A + PA(18:0/18:0); enzyme: 1-acyl-sn-glycerol-3-phosphate acyltransferase epsilon (Agpat5)
4. Transport: PA(18:0/18:0) [Mitochondrial Outer Membrane] => PA(18:0/18:0) [Mitochondrial Inner Membrane]
5. Cytidine triphosphate + PA(18:0/18:0) => Pyrophosphate + CDP-DG(18:0/18:0); enzyme: Phosphatidate cytidylyltransferase 2 (Cds2); EC 2.7.7.41
6. CDP-DG(18:0/18:0) + Glycerol 3-phosphate => Cytidine monophosphate + PGP(18:0/18:0); enzyme: CDP-diacylglycerol--glycerol-3-phosphate 3-phosphatidyltransferase, mitochondrial (Pgs1); EC 2.7.8.5
7. Water + PGP(18:0/18:0) => PG(18:0/18:0) + Phosphate; enzyme: Phosphatidylglycerophosphatase and protein-tyrosine phosphatase 1 (Ptpmt1)
8. PG(18:0/18:0) + CDP-DG(22:5(7Z,10Z,13Z,16Z,19Z)/16:0) => Cytidine monophosphate + CL(18:0/18:0/22:5(7Z,10Z,13Z,16Z,19Z)/16:0); enzyme: Cardiolipin synthase (CMP-forming) (Crls1)

Linked pathways:
Glycolysis via Dihydroxyacetone phosphate